AGORA 1.03 Lactobacillus pentosus KCA1: Reactions with no subsystem
Organism: Lactobacillus pentosus KCA1
8 reactions and 14 genes.

1. ATP synthase (four protons for one ATP)
   ADP [cytosol] + 4 proton [extracellular space] + hydrogenphosphate [cytosol] => ATP [cytosol] + Water [cytosol] + 3 proton [cytosol]
   Genes: 1136177.4.peg.1865 and 1136177.4.peg.1866 and 1136177.4.peg.1867 and 1136177.4.peg.1868 and 1136177.4.peg.1869 and 1136177.4.peg.1870 and 1136177.4.peg.1871 and 1136177.4.peg.1872

2. cytochrome oxidase bd (ubiquinol-8: 2 protons)
   2 proton [cytosol] + 0.5 O2 [cytosol] + Ubiquinol-8 [cytosol] => Water [cytosol] + 2 proton [extracellular space] + Ubiquinone-8 [cytosol]
   Genes: 1136177.4.peg.508 and 1136177.4.peg.509

3. hydrogenase (ubiquinone-8: 2 protons)
   Hydrogen [cytosol] + 2 proton [cytosol] + Ubiquinone-8 [cytosol] => 2 proton [extracellular space] + Ubiquinol-8 [cytosol]
   Genes: unknown genes and g.24585.CDS.432 and unknown genes

4. NADH dehydrogenase (ubiquinone-8 )
   proton + Nicotinamide adenine dinucleotide - reduced + Ubiquinone-8 => Nicotinamide adenine dinucleotide + Ubiquinol-8  (cytosol)
   Genes: g.24585.CDS.1487 or g.24585.CDS.2159 or g.24585.CDS.2154

5. NADH dehydrogenase (demethylmenaquinone-8 & 0 protons)
   2-Demethylmenaquinone 8 + proton + Nicotinamide adenine dinucleotide - reduced => 2-Demethylmenaquinol 8 + Nicotinamide adenine dinucleotide  (cytosol)
   Genes: g.24585.CDS.1487 or g.24585.CDS.2154 or g.24585.CDS.2159

6. cytochrome oxidase bd (menaquinol-8: 2 protons)
   2 proton [cytosol] + Menaquinol 8 [cytosol] + 0.5 O2 [cytosol] => Water [cytosol] + 2 proton [extracellular space] + Menaquinone 8 [cytosol]
   Genes: 1136177.4.peg.508 and 1136177.4.peg.509

7. NADH dehydrogenase (menaquinone-8 & 0 protons)
   proton + Menaquinone 8 + Nicotinamide adenine dinucleotide - reduced => Menaquinol 8 + Nicotinamide adenine dinucleotide  (cytosol)
   Genes: g.24585.CDS.2154 or g.24585.CDS.2159 or g.24585.CDS.1487

8. biomass189
   0.0079397 10-Formyltetrahydrofolate + 0.0079397 2-Demethylmenaquinone 8 + 0.0079397 5-Methyltetrahydrofolate + 0.0079397 acyl carrier protein + 0.0018061 Peptidoglycan polymer (n subunits) + 0.0079397 Adenosylcobalamin + 0.0018061 Anteisoheptadecanoyllipoteichoic acid (n=24), linked, unsubstituted + 0.0018061 Anteisoheptadecanoyllipoteichoic acid (n=24), linked, N-acetyl-D-glucosamine + 0.0018061 Anteisoheptadecanoyllipoteichoic acid (n=24), linked, D-alanine substituted + 0.0018061 Anteisoheptadecanoyllipoteichoic acid (n=24), linked, glucose substituted + 0.26756 L-alanine + 0.0079397 S-Adenosyl-L-methionine + 0.1934 L-argininium(1+) + 0.14833 L-asparagine + 0.14833 L-aspartate(1-) + 41.2914 ATP + 0.0079397 calcium(2+) + 0.0079397 Chloride + 0.0085871 cardiolipin (tetraoctadecanoyl, n-C18:0) + 0.0085871 cardiolipin (14-methyl-hexadecanoyl, anteiso-C17) + 0.0085871 cardiolipin (15-methyl-hexadecanoyl, iso-C17) + 0.0079397 Coenzyme A + 0.0079397 Co2+ + 0.026124 CTP + 0.0079397 Cu2+ + 0.056954 L-cysteine + 0.014433 dATP + 0.012441 dCTP + 0.012441 dGTP + DNA replication + 0.014433 dTTP + 0.0079397 Flavin adenine dinucleotide oxidized + 0.0079397 Fe2+ + 0.0079397 Fe3+ + 0.26101 L-glutamine + 0.26101 L-glutamate(1-) + 0.40933 Glycine + 0.0018061 glycerol teichoic acid (n=45), linked, unsubstituted + 0.0018061 glycerol teichoic acid (n=45), linked, D-ala substituted + 0.0018061 glycerol teichoic acid (n=45), linked, glucose substituted + 0.0079397 Reduced glutathione + 0.042403 GTP + 41.257 proton + 0.081948 L-histidine + 0.0018061 Isoheptadecanoyllipoteichoic acid (n=24), linked, unsubstituted + 0.0018061 Isoheptadecanoyllipoteichoic acid (n=24), linked, N-acetyl-D-glucosamine + 0.0018061 Isoheptadecanoyllipoteichoic acid (n=24), linked, D-alanine substituted + 0.0018061 Isoheptadecanoyllipoteichoic acid (n=24), linked, glucose substituted + 0.27043 L-isoleucine + 0.0079397 potassium + 0.34746 L-leucine + 0.3237 L-lysinium(1+) + 0.1135 L-methionine + 0.0079397 magnesium + 0.0079397 Mn2+ + 0.0079397 Menaquinone 8 + 0.0079397 Nicotinamide adenine dinucleotide + 0.0079397 Nicotinamide adenine dinucleotide phosphate + 0.0085871 phosphatidylethanolamine (dioctadecanoyl, n-C18:0) + 0.0085871 Phosphatidylethanolamine (14-methyl-hexadecanoyl, anteiso-C17) + 0.0085871 Phosphatidylethanolamine (15-methyl-hexadecanoyl, iso-C17) + 0.0085871 Phosphatidylglycerol (dioctadecanoyl, n-C18:0) + 0.0085871 Phosphatidylglycerol (14-methyl-hexadecanoyl, anteiso-C17) + 0.0085871 Phosphatidylglycerol (15-methyl-hexadecanoyl, iso-C17) + 0.17619 L-phenylalanine + 0.0079397 Protoheme + 0.16103 L-proline + Protein biosynthesis + 0.0079397 Putrescine + 0.0079397 Pyridoxal 5-phosphate + 0.0079397 Ubiquinone-8 + 0.0079397 Riboflavin + RNA transcription + 0.21675 L-serine + 0.0079397 Siroheme + 0.0079397 sulfate + 0.0079397 Spermidine + 0.0018061 Stearoyllipoteichoic acid (n=24), linked, unsubstituted + 0.0018061 Stearoyllipoteichoic acid (n=24), linked, N-acetyl-D-glucosamine + 0.0018061 Stearoyllipoteichoic acid (n=24), linked, D-alanine substituted + 0.0018061 Stearoyllipoteichoic acid (n=24), linked, glucose substituted + 0.0018061 minor teichoic acid (acetylgalactosamine glucose phosphate, n=30) + 0.0079397 5,6,7,8-Tetrahydrofolate + 0.0079397 Thiamine diphosphate + 0.18684 L-threonine + 0.054496 L-tryptophan + 0.11104 L-tyrosine + 0.0018061 Undecaprenyl diphosphate + 0.028225 UTP + 0.30772 L-valine + 0.0079397 Zinc => 0.0072242 Peptidoglycan polymer (n-1 subunits) + 41.257 ADP + 0.0079397 apoprotein + Produced biomass + 0.0079397 Cobinamide + 0.0079397 5,6-Dimethylbenzimidazole + 45.354 Water + 41.2491 hydrogenphosphate + 0.1849 Diphosphate  (cytosol)